Fructose and mannose metabolism in Lactiplantibacillus plantarum JDM1
Subsystem of Lactobacillus plantarum JDM1 (Tjmoutinho/Lactobacillus), a genome-scale metabolic model of Lactiplantibacillus plantarum JDM1. It holds 9 reactions and 11 genes.
The model file names no subsystems; reactions are grouped by the subsystem or pathway that their identifiers have in BiGG, VMH, KEGG or MetaCyc, so a group may be only a fragment of its pathway.

reaction | equation | compartment | EC | gene rule | PMID
D-sorbitol-6-phosphate:NAD 2-oxidoreductase | NAD + Sorbitol 6-phosphate <=> NADH + H+ + D-fructose-6-phosphate | cytosol | 1.1.1.140 | 644042_._3_._peg_._2949 or 644042_._3_._peg_._2949 | -
ATP:6-deoxy-L-galactose 1-phosphotransferase | ATP + L-Fucose <=> ADP + H+ + L-Fucose 1-phosphate | cytosol | 2.7.1.52 | 644042_._3_._peg_._1762 | -
ATP:D-fructose 1-phosphotransferase | ATP + D-Fructose <=> ADP + H+ + D-fructose-1-phosphate | cytosol | 2.7.1.3 | 644042_._3_._peg_._759 | -
ATP:D-fructose-1-phosphate 6-phosphotransferase | ATP + D-fructose-1-phosphate <=> ADP + H+ + D-fructose-1,6-bisphosphate | cytosol | 2.7.1.56 | 644042_._3_._peg_._1762 or 644042_._3_._peg_._2802 | -
D-Fructose 1-phosphate D-glyceraldehyde-3-phosphate-lyase | D-fructose-1-phosphate <=> Glycerone-phosphate + D-Glyceraldehyde | cytosol | 4.1.2.13 | 644042_._3_._peg_._289 | -
L-Rhamnulose-1-phosphate lactaldehyde-lyase | L-Rhamnulose 1-phosphate <=> Glycerone-phosphate + L-Lactaldehyde | cytosol | 4.1.2.19 | 644042_._3_._peg_._2899 or (644042_._3_._peg_._2150 or 644042_._3_._peg_._2864) | -
ATP:D-glyceraldehyde 3-phosphotransferase | ATP + D-Glyceraldehyde <=> ADP + H+ + Glyceraldehyde3-phosphate | cytosol | 2.7.1.28 | 644042_._3_._peg_._2647 | -
L-Rhamnose ketol-isomerase | L-Rhamnose <=> L-Rhamnulose | cytosol | 5.3.1.14 | 644042_._3_._peg_._2900 or 644042_._3_._peg_._2900 | -
ATP:L-rhamnulose 1-phosphotransferase | ATP + L-Rhamnulose <=> ADP + H+ + L-Rhamnulose 1-phosphate | cytosol | 2.7.1.5 | 644042_._3_._peg_._2902 | -

Genes: 644042_._3_._peg_._2647, 644042_._3_._peg_._1762, 644042_._3_._peg_._2802, 644042_._3_._peg_._2902, 644042_._3_._peg_._2949, 644042_._3_._peg_._759, 644042_._3_._peg_._289, 644042_._3_._peg_._2900, 644042_._3_._peg_._2899, 644042_._3_._peg_._2150, 644042_._3_._peg_._2864